AGORA2 Helicobacter pylori GAM210Bi: Pyrimidine synthesis
Organism: Helicobacter pylori GAM210Bi
10 reactions and 11 genes.
Reactions are grouped by the subsystem they have in other AGORA2 strains.

- 2 ATP + L-glutamine + Water + Bicarbonate -> 2 ADP + Carbamoyl phosphate + L-glutamate + 2 proton + hydrogenphosphate in the cytoplasm. Carbamoyl-Phosphate Synthase (Glutamine-Hydrolysing) (EC 6.3.5.5), encoded by 1159032.3.1033_4.peg or 1159032.3.1530_1.peg.
- L-aspartate + Carbamoyl phosphate -> N-Carbamoyl-L-aspartate + proton + hydrogenphosphate in the cytoplasm. aspartate carbamoyltransferase (EC 2.1.3.2), encoded by 1159032.3.894_5.peg.
- (S)-dihydroorotate + Water <-> N-Carbamoyl-L-aspartate + proton in the cytoplasm. Dihydroorotase (EC 3.5.2.3), encoded by 1159032.3.363_6.peg.
- ATP + L-glutamine + Water + UTP -> ADP + CTP + L-glutamate + 2 proton + hydrogenphosphate in the cytoplasm. CTP Synthase (Glutamine) (EC 6.3.4.2), encoded by 1159032.3.876_19.peg.
- (S)-dihydroorotate + Ubiquinone-8 -> Orotate + Ubiquinol-8 in the cytoplasm. dihydoorotic acid dehydrogenase (quinone8) (EC 1.3.5.2), encoded by 1159032.3.969_7.peg.
- Orotate + 5-Phospho-alpha-D-ribose 1-diphosphate -> Orotidine 5-phosphate + Diphosphate in the cytoplasm. Orotidine-5-phosphate pyrophosphate phosphoribosyltransferase (EC 2.4.2.10), encoded by 1159032.3.1056_13.peg.
- proton + Orotidine 5-phosphate -> Carbon dioxide + UMP in the cytoplasm. Orotidine-5-Phosphate Decarboxylase (EC 4.1.1.23), encoded by 1159032.3.1387_14.peg.
- (S)-dihydroorotate + Menaquinone 8 -> Menaquinol 8 + Orotate in the cytoplasm. dihydroorotic acid (menaquinone-8) (EC 1.3.5.2), encoded by 1159032.3.969_7.peg.
- ATP + Uridine -> ADP + proton + UMP in the cytoplasm. Uridine Kinase (ATP:Uridine) (EC 2.7.1.213, 2.7.1.48), no gene assigned.
- alpha-D-Ribose 5-phosphate + uracil <-> Water + Pseudouridine 5-phosphate in the cytoplasm. yUMP synthetase (EC 4.2.1.70), encoded by (unknown gene and HMPREF1404_RS05975) or unknown genes and HMPREF1404_RS08310 and unknown gene and HMPREF1404_RS06405).

Genes: 1159032.3.894_5.peg, 1159032.3.1033_4.peg, 1159032.3.1530_1.peg, 1159032.3.876_19.peg, 1159032.3.969_7.peg, 1159032.3.363_6.peg, 1159032.3.1387_14.peg, 1159032.3.1056_13.peg, HMPREF1404_RS05975, HMPREF1404_RS08310, HMPREF1404_RS06405